B_fragilis_HM_712 (behzadk/ParaGEM), a genome-scale metabolic model of an organism or community that the file does not name: subsystems with one or two reactions
The model file names no subsystems; reactions are grouped by the subsystem or pathway that their identifiers have in BiGG, VMH, KEGG or MetaCyc, so a group may be only a fragment of its pathway.

1. 2 succinyl 6 hydroxy 2 4 cyclohexadiene 1 carboxylate synthase, EC 2.2.1.9, 2.5.1.64, 4.1.1.71
   2-Oxoglutarate + H+ + Isochorismate → 2-Succinyl-6-hydroxy-2,4-cyclohexadiene-1-carboxylate + CO2 + Pyruvate  (cytosol)
   Genes: EIY50521_1
Subsystem: Ubiquinone and other terpenoid-quinone biosynthesis

1. Alpha-N-arabinofuranosidase
   2 H2O + Alpha-L-Arabinan (3 subunits) → 3 L-Arabinose  (extracellular space)
   Genes: EIY45287_1
Subsystem: Pentose and glucuronate interconversions

1. Phosphoacetylglucosamine mutase, EC 5.4.2.3
   N-Acetyl-D-glucosamine 6-phosphate ⇌ N-Acetyl-D-glucosamine 1-phosphate  (cytosol)
Subsystem: Aminosugars metabolism

1. Acetyl-CoA synthase (propionate), EC 6.2.1.17
   ATP + CoA + Propionate (n-C3:0) → AMP + Propanoyl-CoA + Diphosphate  (cytosol)
   Genes: EIY53282_1
2. Propionyl-CoA carboxylase, EC 6.4.1.3
   ATP + Bicarbonate + Propanoyl-CoA → ADP + H+ + (S)-Methylmalonyl-CoA + Phosphate  (cytosol)
   Genes: EIY44357_1
Subsystem: Propanoate metabolism

1. Adenylate kinase (d form)
   DAMP + DATP ⇌ 2 DADP  (cytosol)
   Genes: EIY50246_1
2. Sulfate adenylyltransferase, EC 2.7.7.4
   ATP + H+ + Sulfate → Adenosine 5'-phosphosulfate + Diphosphate  (cytosol)
   Genes: EIY49331_1 and EIY49332_1
Subsystem: Nucleotides

1. Phosphoribosylaminoimidazole carboxylase, EC 4.1.1.21
   5-amino-1-(5-phospho-D-ribosyl)imidazole + CO2 ⇌ 5-amino-1-(5-phospho-D-ribosyl)imidazole-4-carboxylate + H+  (cytosol)
   Genes: EIY42475_1
Subsystem: IMP Biosynthesis

1. Alcohol dehydrogenase  glycerol  NADP, EC 1.1.1.72
   D-Glyceraldehyde + H+ + NADPH → Glycerol + NADP+  (cytosol)
   Genes: EIY47688_1
Subsystem: Glycerolipid metabolism

1. Aldehyde dehydrogenase (indole-3-acetaldehyde, NAD), EC 1.2.1.3
   H2O + NAD+ + Indole 3 acetaldehyde → 2 H+ + NADH + Indole 3 acetate  (cytosol)
Subsystem: Tryptophan metabolism

1. Allantoin transport in via proton symport
   Allantoin [extracellular space] + H+ [extracellular space] ⇌ Allantoin [cytosol] + H+ [cytosol]
2. Nucleoside diphosphate kinase  ATPIDP, EC 2.7.4.6
   ATP + IDP → ADP + ITP  (cytosol)
   Genes: EIY42932_1
Subsystem: Purine metabolism

1. Anthranilate synthase 2, EC 4.1.3.27
   Chorismate + Ammonium → Anthranilate + H+ + H2O + Pyruvate  (cytosol)
   Genes: EIY46416_1 and EIY47357_1
Subsystem: Phenylalanine, tyrosine and tryptophan biosynthesis

1. Arabinose reductase, EC 1.1.1.2, 1.1.1.21
   L-Arabinose + H+ + NADPH ⇌ NADP+ + L Arabinitol  (cytosol)
   Genes: EIY47682_1
2. B phosphoglucomutase, EC 5.4.2.6
   Beta D glucose 6 phosphate ⇌ Beta D Glucose 1 phosphate  (cytosol)
Subsystem: Carbohydrates and related molecules

1. Aspartate 4-decarboxylase, EC 4.1.1.12
   L-Aspartate + H+ → L-Alanine + CO2  (cytosol)
   Genes: EIY49207_1
Subsystem: Alanine, aspartate and glutamate metabolism

1. Beta-glucosidase, EC 3.2.1.74
   H2O + Cellobiose → 2 D-Glucose  (cytosol)
   Genes: EIY51381_1 or EIY54004_1
2. Maltose phosphorylase, EC 2.4.1.8
   Maltose + Phosphate → D-Glucose + Beta D Glucose 1 phosphate  (cytosol)
   Genes: EIY45692_1
Subsystem: Starch and sucrose metabolism

1. CHOLINE-SULFATASE-RXN, EC 3.1.6.6
   H2O + Choline sulfate → Choline + H+ + Sulfate  (cytosol)
   Genes: EIY54407_1
Subsystem: Alternate Carbon and Nitrogen source, Amines and Polyamines Metabolism

1. Dihydrodipicolinate reductase (NADH) reversible, EC 1.3.1.26
   2,3-Dihydrodipicolinate + H+ + NADH ⇌ NAD+ + 2,3,4,5-Tetrahydrodipicolinate  (cytosol)
   Genes: EIY53871_1
Subsystem: Lysine biosynthesis

1. GTP cyclohydrolase II
   GTP + 3 H2O → Formate + 2 H+ + Diphosphate + 2 5 Diamino 6 hydroxy 4 5 phosphoribosylamino pyrimidine  (cytosol)
   Genes: EIY53345_1
2. Diaminohydroxyphosphoribosylaminopyrimidine deaminase
   H+ + H2O + 2 5 Diamino 6 hydroxy 4 5 phosphoribosylamino pyrimidine → 5-Amino-6-(5'-phosphoribosylamino)uracil + Ammonium  (cytosol)
   Genes: EIY50472_1 or EIY53274_1
Subsystem: Riboflavin metabolism

1. Dihydrouracil dehydrogenase (NADP), EC 1.3.1.2
   5,6-dihydrouracil + NADP+ ⇌ H+ + NADPH + Uracil  (cytosol)
   Genes: EIY45218_1
Subsystem: Pyrimidine catabolism

1. Flavodoxin reductase (NADPH)
   2 Flavodoxin semi oxidized + NADPH → 2 Flavodoxin reduced + H+ + NADP+  (cytosol)
Subsystem: Iron uptake and metabolism

1. FRDO, EC 1.18.1.2
   NADP+ + Reduced ferredoxin ⇌ H+ + NADPH + Oxidized ferredoxin  (cytosol)
   Genes: EIY41276_1 and EIY41281_1
Subsystem: Respiratory chain

1. Glycine-cleavage complex, EC 1.4.4.2
   Glycine + H+ + Lipoylprotein → CO2 + S Aminomethyldihydrolipoylprotein  (cytosol)
Subsystem: Glycine, serine and threonine metabolism

1. Glycine cleavage complex, EC 2.1.2.10
   5,6,7,8-Tetrahydrofolate + S Aminomethyldihydrolipoylprotein → 5,10-Methylenetetrahydrofolate + Ammonium + Dihydrolipolprotein  (cytosol)
   Genes: EIY50508_1 or (EIY42476_1 and EIY50508_1)
Subsystem: One carbon pool by folate

1. Glucan hydrolysis by beta-1,4- and beta-1,3 glucosidase
   3 H2O + Beta-1,3/1,4-glucan (Barley, n=4, Glc beta1->3,4 Glc) → 4 D-Glucose  (cytosol)
   Genes: EIY49261_1 or EIY51381_1 or EIY54004_1
2. Glucan hydrolysis by beta-1,4- and beta-1,3 glucosidase
   5 H2O + Beta-1,3/1,4-glucan (Barley, n=6, Glc beta1->3,4 Glc) → 6 D-Glucose  (cytosol)
   Genes: EIY49261_1 or EIY51381_1 or EIY54004_1
Subsystem: Glucan Metabolism

1. 4-aminobutyrate/glutamate antiport
   4-Aminobutanoate [cytosol] + L-Glutamate [extracellular space] ⇌ L-Glutamate [cytosol] + 4-Aminobutanoate [extracellular space]
   Genes: EIY53291_1
Subsystem: Putative Transporters

1. Glycogen hydrolysis by samylases
   1124 H2O + Glycogen (n=1500 repeat units) (glc alpha 1,4/6 glc) → 750 D-Glucose + 375 Maltose  (extracellular space)
   Genes: EIY47361_1
Subsystem: Glycogen Metabolism

1. Glyoxalase I; Ni-dependent, EC 4.4.1.5
   (R)-S-Lactoylglutathione ⇌ Reduced glutathione + Methylglyoxal  (cytosol)
   Genes: EIY49146_1
Subsystem: Calvin cycle/Pentose phosphate pathway

1. Glutathione peridoxase, EC 1.11.1.9
   2 Reduced glutathione + Hydrogen peroxide → Oxidized glutathione + 2 H2O  (cytosol)
   Genes: EIY42852_1
Subsystem: Glutathione metabolism

1. Hydroxylamine reductase, EC 1.7.99.1
   2 H+ + NADH + Hydroxylamine → H2O + NAD+ + Ammonium  (cytosol)
   Genes: EIY47758_1
2. NTRARz
   Nitrate + Reduced thioredoxin → H2O + Nitrite + Oxidized thioredoxin  (cytosol)
   Genes: EIY47382_1
Subsystem: Nitrite metabolism

1. 2-hydroxyhepta-2,4-diene-1,7-dioate isomerase
   2-Hydroxyhepta-2-4-dienedioate ⇌ 2-Oxohept-3-ene-1,7-dioate  (cytosol)
   Genes: EIY41584_1
Subsystem: Tyrosine metabolism

1. Laminaribiase
   H2O + Laminaribiose → 2 D-Glucose  (cytosol)
   Genes: EIY51381_1 or EIY54004_1
2. Laminarinase (extracellular)
   14 H2O + Laminarin (n=30 repeat units, beta -1,3 glc) → 15 Laminaribiose  (extracellular space)
   Genes: EIY49261_1
Subsystem: Laminarine Metabolism

1. Mannose 1 phosphate guanylyltransferase, EC 2.7.7.13
   GTP + H+ + D-Mannose 1-phosphate → GDP-D-mannose + Diphosphate  (cytosol)
   Genes: EIY51354_1
2. D sorbitol dehydrogenase  D fructose producing, EC 1.1.1.15
   NAD+ + D-Sorbitol → D-Fructose + H+ + NADH  (cytosol)
Subsystem: Fructose and mannose metabolism

1. 2C-methyl-D-erythritol 2,4 cyclodiphosphate dehydratase
   2-C-methyl-D-erythritol 2,4-cyclodiphosphate + NADPH → 1-hydroxy-2-methyl-2-(E)-butenyl 4-diphosphate + H2O + NADP+  (cytosol)
   Genes: EIY42474_1
Subsystem: Terpenoid backbone biosynthesis

1. NAPRTase, EC 2.4.2.11
   H+ + Nicotinate + 5-Phospho-alpha-D-ribose 1-diphosphate → Nicotinate D-ribonucleotide + Diphosphate  (cytosol)
   Genes: EIY44352_1
Subsystem: Nicotinate and nicotinamide metabolism

1. Nucleoside-triphosphatase (ATP), EC 3.6.4.9
   ATP + H2O → ADP + H+ + Phosphate  (cytosol)
   Genes: EIY50384_1 or EIY51236_1 or EIY51312_1
2. ATP maintenance requirement, EC 3.6.1.15, 3.6.1.3, 3.6.1.5
   ATP + H2O → ADP + H+ + Phosphate  (cytosol)
   Genes: none (spontaneous)
Subsystem: Biomass and maintenance functions

1. Nitrite Reductase (hydroxylamine forming)
   5 H+ + Nitrite + 2 Ferredoxin (reduced form 4:2) → H2O + 2 Ferredoxin (oxidized form 4:2) + Hydroxylamine  (cytosol)
Subsystem: Nitrate Reduction Pathway

1. PABB, EC 2.6.1.85
   Chorismate + Ammonium → 4-amino-4-deoxychorismate + H2O  (cytosol)
   Genes: EIY47357_1
Subsystem: Folate biosynthesis

1. Phenylacetic acid transport via outer membrane porin
   Phenylacetic acid [extracellular space] ⇌ Phenylacetic acid [periplasm]
   Genes: EIY47362_1
Subsystem: Aromatic Acid Breakdown

1. Polyphosphate kinase
   ATP + Diphosphate → ADP + Inorganic triphosphate  (cytosol)
   Genes: EIY45778_1 or EIY46408_1
2. Polyphosphate kinase
   ATP + Phosphate → ADP + Diphosphate  (cytosol)
   Genes: EIY45778_1 or EIY46408_1
Subsystem: Respiration

1. Pyridoxine oxidase, EC 1.4.3.5
   O2 + Pyridoxine → Hydrogen peroxide + Pyridoxal  (cytosol)
   Genes: EIY49149_1
Subsystem: Vitamin B6 metabolism

1. Pyridoxal oxidase, EC 1.4.3.5
   2 Hydrogen peroxide + Pyridoxamine → 2 H2O + Ammonium + 0.5 O2 + Pyridoxal  (cytosol)
   Genes: EIY49149_1
Subsystem: Pyridoxine Metabolism

1. Raffinose hydrolyzing enzyme, EC 3.2.1.26
   H2O + Raffinose → D-Fructose + Melibiose  (cytosol)
   Genes: EIY46260_1
Subsystem: Raffinose Metabolism

1. Raffinose hydrolase, EC 3.2.1.26
   H2O + Raffinose → D-Fructose + Melibiose  (periplasm)
   Genes: EIY46260_1
Subsystem: Alternate Carbon source

1. D sorbitol transport in via proton symport
   H+ [extracellular space] + D-Sorbitol [extracellular space] → H+ [cytosol] + D-Sorbitol [cytosol]
   Genes: EIY51388_1
Subsystem: Secondary transporters

1. Sucrose phosphate synthase, EC 2.4.1.14
   D-Fructose 6-phosphate + UDPglucose → H+ + Sucrose 6-phosphate + UDP  (cytosol)
   Genes: EIY41216_1
Subsystem: Glycogen and sucrose metabolism

1. Serine-glyoxilate aminotransferase, EC 2.6.1.45
   Glyoxylate + L-Serine ⇌ Glycine + Hydroxypyruvate  (cytosol)
Subsystem: Glyoxylate and dicarboxylate metabolism

1. Succinyl-coA reductase (NADPH), EC 1.2.1.76
   H+ + NADPH + Succinyl-CoA ⇌ CoA + NADP+ + Succinic semialdehyde  (cytosol)
Subsystem: Oxidoreduction of electron transfer metabolites

1. Succinate:fumarate antiporter
   Succinate [cytosol] + Fumarate [extracellular space] ⇌ Fumarate [cytosol] + Succinate [extracellular space]
   Genes: EIY42158_1
Subsystem: FUM transport

1. Sulfite reductase (menaquinol) periplasmic
   3 Menaquinol 8 [cytosol] + 2 H+ [periplasm] + Sulfite [periplasm] → 3 Menaquinone 8 [cytosol] + 3 H2O [periplasm] + Hydrogen sulfide [periplasm]
Subsystem: Sulfur metabolism

1. DTDP-4-dehydrorhamnose reductase, EC 1.1.1.133
   DTDP-L-rhamnose + NADP+ ⇌ DTDP-4-dehydro-6-deoxy-L-mannose + H+ + NADPH  (cytosol)
   Genes: EIY50516_1
Subsystem: Lipopolysaccharide biosynthesis

1. UDP-N-acetyl-D-glucosamine 2-epimerase (Hydrolysis), EC 5.1.3.7
   H2O + UDP-N-acetyl-D-glucosamine → N-Acetyl-D-mannosamine + H+ + UDP  (cytosol)
   Genes: EIY49489_1
Subsystem: Aminosugar metabolism